Model Exported from COBRA Toolbox (emilpaulitz/PCM): Ubiquinone and other terpenoid-quinone biosynthesis
Organism: Arabidopsis thaliana
18 reactions and 14 genes.

- [PR010401] Phytyl_diphosphate + Homogentisate -> CO2, carbon dioxide + Diphosphate, Pyrophosphate + 2-Methyl-6-phytylquinol in the chloroplast. phytyl-diphosphate:homogentisate phytyltransferase (decarboxylating) (EC 2.5.1.115), encoded by HPT1 [At2g18950]. Imported from aragem model, gpr from Uniprot
- S-Adenosylmethionine + 2-Methyl-6-phytylquinol <-> Adenosylhomocysteine + H+, proton + 2,3-Dimethyl-5-phytylquinol in the chloroplast. S-adenosyl-L-methionine:2-methyl-6-phytyl-1,4-benzoquinol C3-methyltransferase (EC 2.1.1.295), encoded by APG1 [At3g63410].
- S-Adenosylmethionine + Demethylphylloquinol <-> Adenosylhomocysteine + H+, proton + Phylloquinol in the chloroplast. S-adenosyl-L-methionine:2-phytyl-1,4-naphthoquinol C-methyltransferase (EC 2.1.1.329), encoded by MENG [At1g23360].
- 2 H+, proton + Chorismate <-> Isochorismate in the chloroplast. chorismate hydroxymutase (EC 5.4.4.2), encoded by ICS2 [At1g18870] or EDS16 [At1g74710].
- alpha-Ketoglutarate, 2-Oxoglutarate + 2 H+, proton + Isochorismate -> CO2, carbon dioxide + 2-Succinyl-5-enolpyruvyl-6-hydroxy-3-cyclohexene-1-carboxylate in the chloroplast. 2-succinyl-5-enolpyruvyl-6-hydroxy-3-cyclohexene-1-carboxylate synthase (EC 2.2.1.9), encoded by At1g68890/At1g68900. Imported from aragem model, gpr from Uniprot
- 2-Succinyl-5-enolpyruvyl-6-hydroxy-3-cyclohexene-1-carboxylate -> Pyruvate + H+, proton + (1R,6R)-6-Hydroxy-2-succinylcyclohexa-2,4-diene-1-carboxylate in the chloroplast. 2-succinyl-6-hydroxy-2,4-cyclohexadiene-1-carboxylate synthase (EC 4.2.99.20), encoded by At1g68890/At1g68900. Imported from aragem model, gpr from Uniprot
- Adenosine 5-triphosphate + CoA + 3 H+, proton + 2-Succinylbenzoate -> Diphosphate, Pyrophosphate + Adenosine 5-monophosphate + 2-Succinylbenzoyl-CoA in the chloroplast. O-succinylbenzoate:CoA ligase (AMP-forming) (EC 6.2.1.26), encoded by AAE14 [At1g30520]. Imported from aragem model, gpr from Uniprot
- 2-Succinylbenzoyl-CoA -> H2O, water + 1,4-Dihydroxy-2-naphthoyl-CoA in the chloroplast. 4-(2-carboxyphenyl)-4-oxobutanoyl-CoA dehydratase (cyclizing) (EC 4.1.3.36), encoded by GRMZM2G060156_T01.CDS or GRMZM2G060156_T02.CDS. Evidence and GPR from Uniprot or BRENDA
- NADPH + H+, proton + 2-Phytyl-1,4-naphthoquinone <-> NADP+ + Demethylphylloquinol in the chloroplast. NADPH:demethylphylloquinone oxidoreductase (EC 1.6.5.12), encoded by NDC1 [At5g08740].
- S-Adenosylmethionine + 6-Geranylgeranyl-2-methylbenzene-1,4-diol <-> Adenosylhomocysteine + H+, proton + 6-Geranylgeranyl-2,3-dimethylbenzene-1,4-diol in the chloroplast. S-adenosyl-L-methionine:6-geranylgeranyl-2-methylbenzene-1,4-diol C3-methyltransferase (EC 2.1.1.295), encoded by APG1 [At3g63410].
- NADH + H+, proton + Phylloquinone -> NAD+ + Phylloquinol in the chloroplast. NADH:phylloquinone oxidoreductase (EC 1.6.5.2), no gene assigned. Evidence and GPR from Uniprot or BRENDA
- (1R,6R)-6-Hydroxy-2-succinylcyclohexa-2,4-diene-1-carboxylate -> H2O, water + 2-Succinylbenzoate in the chloroplast. (1R,6R)-6-hydroxy-2-succinylcyclohexa-2,4-diene-1-carboxylate hydrolyase (2-succinylbenzoate-forming) (EC 4.2.1.113), encoded by At1g68890/At1g68900. Imported from aragem model, gpr from Uniprot
- 2,3-Dimethyl-5-phytylquinol <-> gamma-Tocopherol in the chloroplast. gamma-tocopherol lyase (decyclizing) (EC 5.5.1.24), encoded by VTE1 [At4g32770].
- S-Adenosylmethionine + gamma-Tocopherol -> Adenosylhomocysteine + H+, proton + alpha-Tocopherol in the chloroplast. S-adenosyl-L-methionine:gamma-tocopherol 5-O-methyltransferase (EC 2.1.1.95), encoded by G-TMT [At1g64970]. Imported from aragem model, gpr from Uniprot
- 2-Methyl-6-phytylquinol <-> delta-Tocopherol in the chloroplast. delta-tocopherol lyase (decyclizing) (EC 5.5.1.24), encoded by VTE1 [At4g32770].
- S-Adenosylmethionine + delta-Tocopherol -> Adenosylhomocysteine + H+, proton + beta-Tocopherol in the chloroplast. S-adenosyl-L-methionine:delta-tocopherol 5-O-methyltransferase (EC 2.1.1.95), encoded by G-TMT [At1g64970]. Imported from aragem model, gpr from Uniprot
- Geranylgeranyl_diphosphate + Homogentisate -> CO2, carbon dioxide + Diphosphate, Pyrophosphate + 6-Geranylgeranyl-2-methylbenzene-1,4-diol in the chloroplast. geranylgeranyl-diphosphate:homogentisate geranylgeranyltransferase (EC 2.5.1.116), encoded by Os06g0646900. Imported from aragem model, gpr from Uniprot
- [PR010401] Phytyl_diphosphate + 2-Carboxy-1,4-naphthoquinone -> CO2, carbon dioxide + Diphosphate, Pyrophosphate + 2-Phytyl-1,4-naphthoquinone in the chloroplast. phytyl-diphosphate:2-carboxy-1,4-naphthoquinone phytyltransferase (EC 2.5.1.130), encoded by ABC4 [At1g60600]. Evidence and GPR from Uniprot or BRENDA

Genes: G-TMT, HPT1, APG1, VTE1, MENG, ICS2, EDS16, At1g68890/At1g68900, AAE14, Os06g0646900, NDC1, ABC4, GRMZM2G060156_T01.CDS, GRMZM2G060156_T02.CDS